Metabolic pathways - Prochlorococcus marinus NATL2A (part 1 of 5)
KEGG pathway pmn01100
Organism: Prochlorococcus marinus NATL2A (Prokaryotes > Bacteria > Cyanobacteriota > Prochlorococcus)
Projected from a reference pathway through KEGG orthologs, so not all of it need apply to this organism.
Class: Pathway map

Fatty acid biosynthesis, elongation (module M00083, complete in this genome):
Step 1: Acetyl-[acyl-carrier protein] + Malonyl-[acyl-carrier protein] <=> Acetoacetyl-[acp]. Acetyl-[acyl-carrier protein] + Malonyl-[acyl-carrier protein] <=> Acetoacetyl-[acp] + CO2 + Acyl-carrier protein (R04355, EC 2.3.1.179). Catalysed by 3-oxoacyl-[acyl-carrier-protein] synthase II: PMN2A_1186.
Step 2: Acetoacetyl-[acp] <=> (3R)-3-Hydroxybutanoyl-[acyl-carrier protein]. (3R)-3-Hydroxybutanoyl-[acyl-carrier protein] + NADP+ <=> Acetoacetyl-[acp] + NADPH + H+ (R04533, EC 1.1.1.100). Catalysed by 3-oxoacyl-[acyl-carrier protein] reductase: PMN2A_1785.
Step 3: (3R)-3-Hydroxybutanoyl-[acyl-carrier protein] <=> But-2-enoyl-[acyl-carrier protein]. (3R)-3-Hydroxybutanoyl-[acyl-carrier protein] <=> But-2-enoyl-[acyl-carrier protein] + H2O (R04428, EC 4.2.1.59). Catalysed by 3-hydroxyacyl-[acyl-carrier-protein] dehydratase: PMN2A_0907.
Step 4: But-2-enoyl-[acyl-carrier protein] <=> Butyryl-[acp]. Butyryl-[acp] + NAD+ <=> But-2-enoyl-[acyl-carrier protein] + NADH + H+ (R04429, EC 1.3.1.9). Catalysed by enoyl-[acyl-carrier protein] reductase I: PMN2A_1648. Alternatively: Butyryl-[acp] + NADP+ <=> But-2-enoyl-[acyl-carrier protein] + NADPH + H+ (R04430, EC 1.3.1.10). Catalysed by enoyl-[acyl-carrier protein] reductase I: PMN2A_1648.
Step 5: Butyryl-[acp] + Malonyl-[acyl-carrier protein] <=> 3-Oxohexanoyl-[acp]. Butyryl-[acp] + Malonyl-[acyl-carrier protein] <=> 3-Oxohexanoyl-[acp] + CO2 + Acyl-carrier protein (R04952, EC 2.3.1.179). Catalysed by 3-oxoacyl-[acyl-carrier-protein] synthase II: PMN2A_1186.
Step 6: 3-Oxohexanoyl-[acp] <=> (3R)-3-Hydroxyhexanoyl-[acyl-carrier protein]. (3R)-3-Hydroxyhexanoyl-[acyl-carrier protein] + NADP+ <=> 3-Oxohexanoyl-[acp] + NADPH + H+ (R04953, EC 1.1.1.100). Catalysed by 3-oxoacyl-[acyl-carrier protein] reductase: PMN2A_1785.
Step 7: (3R)-3-Hydroxyhexanoyl-[acyl-carrier protein] <=> trans-Hex-2-enoyl-[acp]. (3R)-3-Hydroxyhexanoyl-[acyl-carrier protein] <=> trans-Hex-2-enoyl-[acp] + H2O (R04954, EC 4.2.1.59). Catalysed by 3-hydroxyacyl-[acyl-carrier-protein] dehydratase: PMN2A_0907.
Step 8: trans-Hex-2-enoyl-[acp] <=> Hexanoyl-[acp]. Hexanoyl-[acp] + NAD+ <=> trans-Hex-2-enoyl-[acp] + NADH + H+ (R04955, EC 1.3.1.9). Catalysed by enoyl-[acyl-carrier protein] reductase I: PMN2A_1648. Alternatively: Hexanoyl-[acp] + NADP+ <=> trans-Hex-2-enoyl-[acp] + NADPH + H+ (R04956, EC 1.3.1.10). Catalysed by enoyl-[acyl-carrier protein] reductase I: PMN2A_1648.
Step 9: Hexanoyl-[acp] + Malonyl-[acyl-carrier protein] <=> 3-Oxooctanoyl-[acp]. Hexanoyl-[acp] + Malonyl-[acyl-carrier protein] <=> 3-Oxooctanoyl-[acp] + CO2 + Acyl-carrier protein (R04957, EC 2.3.1.179). Catalysed by 3-oxoacyl-[acyl-carrier-protein] synthase II: PMN2A_1186.
Step 10: 3-Oxooctanoyl-[acp] <=> (3R)-3-Hydroxyoctanoyl-[acyl-carrier protein]. (3R)-3-Hydroxyoctanoyl-[acyl-carrier protein] + NADP+ <=> 3-Oxooctanoyl-[acp] + NADPH + H+ (R04536, EC 1.1.1.100). Catalysed by 3-oxoacyl-[acyl-carrier protein] reductase: PMN2A_1785.
Step 11: (3R)-3-Hydroxyoctanoyl-[acyl-carrier protein] <=> trans-Oct-2-enoyl-[acp]. (3R)-3-Hydroxyoctanoyl-[acyl-carrier protein] <=> trans-Oct-2-enoyl-[acp] + H2O (R04537, EC 4.2.1.59). Catalysed by 3-hydroxyacyl-[acyl-carrier-protein] dehydratase: PMN2A_0907.
Step 12: trans-Oct-2-enoyl-[acp] <=> Octanoyl-[acp]. Octanoyl-[acp] + NAD+ <=> trans-Oct-2-enoyl-[acp] + NADH + H+ (R04958, EC 1.3.1.9). Catalysed by enoyl-[acyl-carrier protein] reductase I: PMN2A_1648. Alternatively: Octanoyl-[acp] + NADP+ <=> trans-Oct-2-enoyl-[acp] + NADPH + H+ (R04959, EC 1.3.1.10). Catalysed by enoyl-[acyl-carrier protein] reductase I: PMN2A_1648.
Step 13: Octanoyl-[acp] + Malonyl-[acyl-carrier protein] <=> 3-Oxodecanoyl-[acp]. Octanoyl-[acp] + Malonyl-[acyl-carrier protein] <=> 3-Oxodecanoyl-[acp] + CO2 + Acyl-carrier protein (R04960, EC 2.3.1.179). Catalysed by 3-oxoacyl-[acyl-carrier-protein] synthase II: PMN2A_1186.
Step 14: 3-Oxodecanoyl-[acp] <=> (3R)-3-Hydroxydecanoyl-[acyl-carrier protein]. (3R)-3-Hydroxydecanoyl-[acyl-carrier protein] + NADP+ <=> 3-Oxodecanoyl-[acp] + NADPH (R04534, EC 1.1.1.100). Catalysed by 3-oxoacyl-[acyl-carrier protein] reductase: PMN2A_1785.
Step 15: (3R)-3-Hydroxydecanoyl-[acyl-carrier protein] <=> trans-Dec-2-enoyl-[acp]. (3R)-3-Hydroxydecanoyl-[acyl-carrier protein] <=> trans-Dec-2-enoyl-[acp] + H2O (R04535, EC 4.2.1.59). Catalysed by 3-hydroxyacyl-[acyl-carrier-protein] dehydratase: PMN2A_0907.
Step 16: trans-Dec-2-enoyl-[acp] <=> Decanoyl-[acp]. Decanoyl-[acp] + NAD+ <=> trans-Dec-2-enoyl-[acp] + NADH + H+ (R04961, EC 1.3.1.9). Catalysed by enoyl-[acyl-carrier protein] reductase I: PMN2A_1648. Alternatively: Decanoyl-[acp] + NADP+ <=> trans-Dec-2-enoyl-[acp] + NADPH + H+ (R04962, EC 1.3.1.10). Catalysed by enoyl-[acyl-carrier protein] reductase I: PMN2A_1648.
Step 17: Decanoyl-[acp] + Malonyl-[acyl-carrier protein] <=> 3-Oxododecanoyl-[acp]. Decanoyl-[acp] + Malonyl-[acyl-carrier protein] <=> 3-Oxododecanoyl-[acp] + CO2 + Acyl-carrier protein (R04963, EC 2.3.1.179). Catalysed by 3-oxoacyl-[acyl-carrier-protein] synthase II: PMN2A_1186.
Step 18: 3-Oxododecanoyl-[acp] <=> (3R)-3-Hydroxydodecanoyl-[acyl-carrier protein]. (3R)-3-Hydroxydodecanoyl-[acyl-carrier protein] + NADP+ <=> 3-Oxododecanoyl-[acp] + NADPH + H+ (R04964, EC 1.1.1.100). Catalysed by 3-oxoacyl-[acyl-carrier protein] reductase: PMN2A_1785.
Step 19: (3R)-3-Hydroxydodecanoyl-[acyl-carrier protein] <=> trans-Dodec-2-enoyl-[acp]. (3R)-3-Hydroxydodecanoyl-[acyl-carrier protein] <=> trans-Dodec-2-enoyl-[acp] + H2O (R04965, EC 4.2.1.59). Catalysed by 3-hydroxyacyl-[acyl-carrier-protein] dehydratase: PMN2A_0907.
Step 20: trans-Dodec-2-enoyl-[acp] <=> Dodecanoyl-[acyl-carrier protein]. Dodecanoyl-[acyl-carrier protein] + NAD+ <=> trans-Dodec-2-enoyl-[acp] + NADH + H+ (R04724, EC 1.3.1.9). Catalysed by enoyl-[acyl-carrier protein] reductase I: PMN2A_1648. Alternatively: Dodecanoyl-[acyl-carrier protein] + NADP+ <=> trans-Dodec-2-enoyl-[acp] + NADPH + H+ (R04725, EC 1.3.1.10). Catalysed by enoyl-[acyl-carrier protein] reductase I: PMN2A_1648.
Step 21: Dodecanoyl-[acyl-carrier protein] + Malonyl-[acyl-carrier protein] <=> 3-Oxotetradecanoyl-[acp]. Dodecanoyl-[acyl-carrier protein] + Malonyl-[acyl-carrier protein] <=> 3-Oxotetradecanoyl-[acp] + CO2 + Acyl-carrier protein (R04726, EC 2.3.1.179). Catalysed by 3-oxoacyl-[acyl-carrier-protein] synthase II: PMN2A_1186.
Step 22: 3-Oxotetradecanoyl-[acp] <=> (3R)-3-Hydroxytetradecanoyl-[acyl-carrier protein]. (3R)-3-Hydroxytetradecanoyl-[acyl-carrier protein] + NADP+ <=> 3-Oxotetradecanoyl-[acp] + NADPH + H+ (R04566, EC 1.1.1.100). Catalysed by 3-oxoacyl-[acyl-carrier protein] reductase: PMN2A_1785.
Step 23: (3R)-3-Hydroxytetradecanoyl-[acyl-carrier protein] <=> trans-Tetradec-2-enoyl-[acp]. (3R)-3-Hydroxytetradecanoyl-[acyl-carrier protein] <=> trans-Tetradec-2-enoyl-[acp] + H2O (R04568, EC 4.2.1.59). Catalysed by 3-hydroxyacyl-[acyl-carrier-protein] dehydratase: PMN2A_0907.
Step 24: trans-Tetradec-2-enoyl-[acp] <=> Tetradecanoyl-[acp]. Tetradecanoyl-[acp] + NAD+ <=> trans-Tetradec-2-enoyl-[acp] + NADH + H+ (R04966, EC 1.3.1.9). Catalysed by enoyl-[acyl-carrier protein] reductase I: PMN2A_1648. Alternatively: Tetradecanoyl-[acp] + NADP+ <=> trans-Tetradec-2-enoyl-[acp] + NADPH + H+ (R04967, EC 1.3.1.10). Catalysed by enoyl-[acyl-carrier protein] reductase I: PMN2A_1648.
Step 25: Tetradecanoyl-[acp] + Malonyl-[acyl-carrier protein] <=> 3-Oxohexadecanoyl-[acp]. Tetradecanoyl-[acp] + Malonyl-[acyl-carrier protein] <=> 3-Oxohexadecanoyl-[acp] + CO2 + Acyl-carrier protein (R04968, EC 2.3.1.179). Catalysed by 3-oxoacyl-[acyl-carrier-protein] synthase II: PMN2A_1186.
Step 26: 3-Oxohexadecanoyl-[acp] <=> (3R)-3-Hydroxypalmitoyl-[acyl-carrier protein]. (3R)-3-Hydroxypalmitoyl-[acyl-carrier protein] + NADP+ <=> 3-Oxohexadecanoyl-[acp] + NADPH + H+ (R04543, EC 1.1.1.100). Catalysed by 3-oxoacyl-[acyl-carrier protein] reductase: PMN2A_1785.
Step 27: (3R)-3-Hydroxypalmitoyl-[acyl-carrier protein] <=> trans-Hexadec-2-enoyl-[acp]. (3R)-3-Hydroxypalmitoyl-[acyl-carrier protein] <=> trans-Hexadec-2-enoyl-[acp] + H2O (R04544, EC 4.2.1.59). Catalysed by 3-hydroxyacyl-[acyl-carrier-protein] dehydratase: PMN2A_0907.
Step 28: trans-Hexadec-2-enoyl-[acp] <=> Hexadecanoyl-[acp]. Hexadecanoyl-[acp] + NAD+ <=> trans-Hexadec-2-enoyl-[acp] + NADH + H+ (R04969, EC 1.3.1.9). Catalysed by enoyl-[acyl-carrier protein] reductase I: PMN2A_1648. Alternatively: Hexadecanoyl-[acp] + NADP+ <=> trans-Hexadec-2-enoyl-[acp] + NADPH + H+ (R04970, EC 1.3.1.10). Catalysed by enoyl-[acyl-carrier protein] reductase I: PMN2A_1648.

Reductive pentose phosphate cycle (Calvin cycle) (module M00165, complete in this genome):
Step 1: CO2 + D-Ribulose 1,5-bisphosphate <=> 3-Phospho-D-glycerate. D-Ribulose 1,5-bisphosphate + CO2 + H2O <=> 2 3-Phospho-D-glycerate (R00024, EC 4.1.1.39). Catalysed by ribulose-bisphosphate carboxylase large chain: PMN2A_1879; ribulose-bisphosphate carboxylase small chain: PMN2A_1880.
Step 2: 3-Phospho-D-glycerate <=> 3-Phospho-D-glyceroyl phosphate. ATP + 3-Phospho-D-glycerate <=> ADP + 3-Phospho-D-glyceroyl phosphate (R01512, EC 2.7.2.3). Catalysed by phosphoglycerate kinase: PMN2A_1562.
Step 3: 3-Phospho-D-glyceroyl phosphate <=> D-Glyceraldehyde 3-phosphate. D-Glyceraldehyde 3-phosphate + Orthophosphate + NAD+ <=> 3-Phospho-D-glyceroyl phosphate + NADH + H+ (R01061, EC 1.2.1.59). Catalysed by glyceraldehyde-3-phosphate dehydrogenase (NAD(P)+) (phosphorylating): PMN2A_1350. Alternatively: D-Glyceraldehyde 3-phosphate + Orthophosphate + NADP+ <=> 3-Phospho-D-glyceroyl phosphate + NADPH + H+ (R01063, EC 1.2.1.59). Catalysed by glyceraldehyde-3-phosphate dehydrogenase (NAD(P)+) (phosphorylating): PMN2A_1350.
Step 4: D-Glyceraldehyde 3-phosphate <=> Glycerone phosphate (R01015, EC 5.3.1.1). Catalysed by triosephosphate isomerase (TIM): PMN2A_0382.
Step 5: D-Glyceraldehyde 3-phosphate + Glycerone phosphate <=> D-Fructose 1,6-bisphosphate. D-Fructose 1,6-bisphosphate <=> Glycerone phosphate + D-Glyceraldehyde 3-phosphate (R01068, EC 4.1.2.13). Catalysed by fructose-bisphosphate aldolase, class I: PMN2A_0188.
Step 6: D-Fructose 1,6-bisphosphate <=> D-Fructose 6-phosphate. D-Fructose 1,6-bisphosphate + H2O <=> D-Fructose 6-phosphate + Orthophosphate (R00762, EC 3.1.3.11). Catalysed by fructose-1,6-bisphosphatase II / sedoheptulose-1,7-bisphosphatase: PMN2A_0173.
Step 7: D-Fructose 6-phosphate + D-Glyceraldehyde 3-phosphate <=> D-Erythrose 4-phosphate + D-Xylulose 5-phosphate (R01067, EC 2.2.1.1). Catalysed by transketolase: PMN2A_1187.
Step 8: D-Erythrose 4-phosphate + Glycerone phosphate <=> Sedoheptulose 1,7-bisphosphate. Sedoheptulose 1,7-bisphosphate <=> Glycerone phosphate + D-Erythrose 4-phosphate (R01829, EC 4.1.2.13). Catalysed by fructose-bisphosphate aldolase, class I: PMN2A_0188.
Step 9: From the product of step 7: D-Erythrose 4-phosphate + D-Fructose 6-phosphate <=> Sedoheptulose 7-phosphate + D-Glyceraldehyde 3-phosphate. Sedoheptulose 7-phosphate + D-Glyceraldehyde 3-phosphate <=> D-Erythrose 4-phosphate + D-Fructose 6-phosphate (R08575, EC 2.2.1.2). Catalysed by transaldolase: PMN2A_1851.
Step 10: From the product of step 8: Sedoheptulose 1,7-bisphosphate <=> Sedoheptulose 7-phosphate. Sedoheptulose 1,7-bisphosphate + H2O <=> Sedoheptulose 7-phosphate + Orthophosphate (R01845, EC 3.1.3.11, 3.1.3.37). Catalysed by fructose-1,6-bisphosphatase II / sedoheptulose-1,7-bisphosphatase: PMN2A_0173.
Step 11: Sedoheptulose 7-phosphate + D-Glyceraldehyde 3-phosphate <=> D-Ribose 5-phosphate + D-Xylulose 5-phosphate (R01641, EC 2.2.1.1). Catalysed by transketolase: PMN2A_1187.
Step 12: D-Ribose 5-phosphate <=> D-Ribulose 5-phosphate (R01056, EC 5.3.1.6). Catalysed by ribose 5-phosphate isomerase A: PMN2A_1020.
Step 13: From the product of step 11: D-Xylulose 5-phosphate <=> D-Ribulose 5-phosphate. D-Ribulose 5-phosphate <=> D-Xylulose 5-phosphate (R01529, EC 5.1.3.1). Catalysed by ribulose-phosphate 3-epimerase: PMN2A_0172.
Step 14: D-Ribulose 5-phosphate <=> D-Ribulose 1,5-bisphosphate. ATP + D-Ribulose 5-phosphate <=> ADP + D-Ribulose 1,5-bisphosphate (R01523, EC 2.7.1.19). Catalysed by phosphoribulokinase: PMN2A_0193.

De novo purine biosynthesis, PRPP + glutamine => IMP (module M00048, complete in this genome):
Step 1: 5-Phospho-alpha-D-ribose 1-diphosphate + L-Glutamine <=> 5-Phosphoribosylamine. 5-Phosphoribosylamine + Diphosphate + L-Glutamate <=> L-Glutamine + 5-Phospho-alpha-D-ribose 1-diphosphate + H2O (R01072, EC 2.4.2.14). Catalysed by amidophosphoribosyltransferase: PMN2A_1331.
Step 2: 5-Phosphoribosylamine <=> 5'-Phosphoribosylglycinamide. ATP + 5-Phosphoribosylamine + Glycine <=> ADP + Orthophosphate + 5'-Phosphoribosylglycinamide (R04144, EC 6.3.4.13). Catalysed by phosphoribosylamine---glycine ligase: PMN2A_0911.
Step 3: 5'-Phosphoribosylglycinamide <=> 5'-Phosphoribosyl-N-formylglycinamide. 10-Formyltetrahydrofolate + 5'-Phosphoribosylglycinamide <=> Tetrahydrofolate + 5'-Phosphoribosyl-N-formylglycinamide (R04325, EC 2.1.2.2). Catalysed by phosphoribosylglycinamide formyltransferase 1: PMN2A_0319, PMN2A_0821. Alternatively: Formate + ATP + 5'-Phosphoribosylglycinamide <=> ADP + Orthophosphate + 5'-Phosphoribosyl-N-formylglycinamide (R06974, EC 6.3.1.21). Catalysed by phosphoribosylglycinamide formyltransferase 2: PMN2A_0503.
Step 4: 5'-Phosphoribosyl-N-formylglycinamide <=> 2-(Formamido)-N1-(5'-phosphoribosyl)acetamidine. ATP + 5'-Phosphoribosyl-N-formylglycinamide + L-Glutamine + H2O <=> ADP + Orthophosphate + 2-(Formamido)-N1-(5'-phosphoribosyl)acetamidine + L-Glutamate (R04463, EC 6.3.5.3). Catalysed by phosphoribosylformylglycinamidine synthase subunit PurS: PMN2A_0186; phosphoribosylformylglycinamidine synthase subunit PurQ / glutaminase: PMN2A_0187; phosphoribosylformylglycinamidine synthase subunit PurL: PMN2A_1330.
Step 5: 2-(Formamido)-N1-(5'-phosphoribosyl)acetamidine <=> Aminoimidazole ribotide. ATP + 2-(Formamido)-N1-(5'-phosphoribosyl)acetamidine <=> ADP + Orthophosphate + Aminoimidazole ribotide (R04208, EC 6.3.3.1). Catalysed by phosphoribosylformylglycinamidine cyclo-ligase: PMN2A_1164.
Step 6: Aminoimidazole ribotide <=> 5-Carboxyamino-1-(5-phospho-D-ribosyl)imidazole. ATP + Aminoimidazole ribotide + HCO3- <=> ADP + Orthophosphate + 5-Carboxyamino-1-(5-phospho-D-ribosyl)imidazole (R07404, EC 6.3.4.18). Catalysed by 5-(carboxyamino)imidazole ribonucleotide synthase: PMN2A_0117.
Step 7: 5-Carboxyamino-1-(5-phospho-D-ribosyl)imidazole <=> 1-(5-Phospho-D-ribosyl)-5-amino-4-imidazolecarboxylate (R07405, EC 5.4.99.18). Catalysed by 5-(carboxyamino)imidazole ribonucleotide mutase: PMN2A_1534.
Step 8: 1-(5-Phospho-D-ribosyl)-5-amino-4-imidazolecarboxylate <=> 1-(5'-Phosphoribosyl)-5-amino-4-(N-succinocarboxamide)-imidazole. ATP + 1-(5-Phospho-D-ribosyl)-5-amino-4-imidazolecarboxylate + L-Aspartate <=> ADP + Orthophosphate + 1-(5'-Phosphoribosyl)-5-amino-4-(N-succinocarboxamide)-imidazole (R04591, EC 6.3.2.6). Catalysed by phosphoribosylaminoimidazole-succinocarboxamide synthase: PMN2A_0910.
Step 9: 1-(5'-Phosphoribosyl)-5-amino-4-(N-succinocarboxamide)-imidazole <=> 1-(5'-Phosphoribosyl)-5-amino-4-imidazolecarboxamide. 1-(5'-Phosphoribosyl)-5-amino-4-(N-succinocarboxamide)-imidazole <=> Fumarate + 1-(5'-Phosphoribosyl)-5-amino-4-imidazolecarboxamide (R04559, EC 4.3.2.2). Catalysed by adenylosuccinate lyase: PMN2A_0996.
Step 10: 1-(5'-Phosphoribosyl)-5-amino-4-imidazolecarboxamide <=> 1-(5'-Phosphoribosyl)-5-formamido-4-imidazolecarboxamide. 10-Formyltetrahydrofolate + 1-(5'-Phosphoribosyl)-5-amino-4-imidazolecarboxamide <=> Tetrahydrofolate + 1-(5'-Phosphoribosyl)-5-formamido-4-imidazolecarboxamide (R04560, EC 2.1.2.3). Catalysed by phosphoribosylaminoimidazolecarboxamide formyltransferase / IMP cyclohydrolase: PMN2A_1632.
Step 11: 1-(5'-Phosphoribosyl)-5-formamido-4-imidazolecarboxamide <=> IMP. IMP + H2O <=> 1-(5'-Phosphoribosyl)-5-formamido-4-imidazolecarboxamide (R01127, EC 3.5.4.10). Catalysed by phosphoribosylaminoimidazolecarboxamide formyltransferase / IMP cyclohydrolase: PMN2A_1632.

Pentose phosphate pathway (Pentose phosphate cycle) (module M00004, complete in this genome):
Step 1: beta-D-Glucose 6-phosphate <=> D-Glucono-1,5-lactone 6-phosphate. beta-D-Glucose 6-phosphate + NADP+ <=> D-Glucono-1,5-lactone 6-phosphate + NADPH + H+ (R02736, EC 1.1.1.363, 1.1.1.49). Catalysed by glucose-6-phosphate 1-dehydrogenase: PMN2A_0676. Alternatively: beta-D-Glucose 6-phosphate + NAD+ <=> D-Glucono-1,5-lactone 6-phosphate + NADH + H+ (R10907, EC 1.1.1.363). Catalysed by glucose-6-phosphate 1-dehydrogenase: PMN2A_0676.
Step 2: D-Glucono-1,5-lactone 6-phosphate <=> 6-Phospho-D-gluconate. D-Glucono-1,5-lactone 6-phosphate + H2O <=> 6-Phospho-D-gluconate (R02035, EC 3.1.1.31). Catalysed by 6-phosphogluconolactonase: PMN2A_0177.
Step 3: 6-Phospho-D-gluconate <=> D-Ribulose 5-phosphate. 6-Phospho-D-gluconate + NADP+ <=> D-Ribulose 5-phosphate + CO2 + NADPH + H+ (R01528, EC 1.1.1.44). Catalysed by 6-phosphogluconate dehydrogenase: PMN2A_0176. Alternatively: 6-Phospho-D-gluconate + NAD+ <=> D-Ribulose 5-phosphate + CO2 + NADH + H+ (R10221, EC 1.1.1.343). Catalysed by 6-phosphogluconate dehydrogenase: PMN2A_0176.
Step 4: D-Ribulose 5-phosphate <=> D-Xylulose 5-phosphate. Reaction R01529 (PMN2A_0172), as in step 13 of module M00165.
Step 5: From the product of step 3: D-Ribulose 5-phosphate <=> D-Ribose 5-phosphate. Reaction R01056 (PMN2A_1020), as in step 12 of module M00165.
Step 6: D-Ribose 5-phosphate + D-Xylulose 5-phosphate <=> Sedoheptulose 7-phosphate + D-Glyceraldehyde 3-phosphate. Reaction R01641 (PMN2A_1187), as in step 11 of module M00165.
Step 7: Sedoheptulose 7-phosphate + D-Glyceraldehyde 3-phosphate <=> D-Erythrose 4-phosphate + D-Fructose 6-phosphate. Reaction R08575 (PMN2A_1851), as in step 9 of module M00165.
Step 8: D-Erythrose 4-phosphate + D-Xylulose 5-phosphate <=> D-Fructose 6-phosphate + D-Glyceraldehyde 3-phosphate. Reaction R01067 (PMN2A_1187), as in step 7 of module M00165.
Step 9: D-Fructose 6-phosphate <=> alpha-D-Glucose 6-phosphate. alpha-D-Glucose 6-phosphate <=> D-Fructose 6-phosphate (R13199, EC 5.3.1.9). Catalysed by glucose-6-phosphate isomerase: PMN2A_0320.
Step 10: alpha-D-Glucose 6-phosphate <=> beta-D-Glucose 6-phosphate (R02739, EC 5.1.3.15, 5.3.1.9). Catalysed by glucose-6-phosphate 1-epimerase: PMN2A_1173; glucose-6-phosphate isomerase: PMN2A_0320.

Valine/isoleucine biosynthesis, pyruvate => valine / 2-oxobutanoate => isoleucine (module M00019, complete in this genome):
Step 1: Pyruvate <=> (S)-2-Acetolactate. (S)-2-Acetolactate + CO2 <=> 2 Pyruvate (R00226, EC 2.2.1.6). Catalysed by acetolactate synthase I/II/III large subunit: PMN2A_1858; acetolactate synthase I/III small subunit: PMN2A_0764.
Step 2: (S)-2-Acetolactate <=> 3-Hydroxy-3-methyl-2-oxobutanoic acid (R05071, EC 1.1.1.86). Catalysed by ketol-acid reductoisomerase: PMN2A_0881.
Step 3: 3-Hydroxy-3-methyl-2-oxobutanoic acid => (R)-2,3-Dihydroxy-3-methylbutanoate. (R)-2,3-Dihydroxy-3-methylbutanoate + NADP+ <=> 3-Hydroxy-3-methyl-2-oxobutanoic acid + NADPH + H+ (R04440, EC 1.1.1.86). Catalysed by ketol-acid reductoisomerase: PMN2A_0881.
- Alternative to steps 2-3: (S)-2-Acetolactate => (R)-2,3-Dihydroxy-3-methylbutanoate. (R)-2,3-Dihydroxy-3-methylbutanoate + NADP+ <=> (S)-2-Acetolactate + NADPH + H+ (R04439, EC 1.1.1.86). Catalysed by ketol-acid reductoisomerase: PMN2A_0881.
Step 4: (R)-2,3-Dihydroxy-3-methylbutanoate <=> 3-Methyl-2-oxobutanoic acid. (R)-2,3-Dihydroxy-3-methylbutanoate <=> 3-Methyl-2-oxobutanoic acid + H2O (R04441, EC 4.2.1.9). Catalysed by dihydroxy-acid dehydratase: PMN2A_0180.
Step 5: 3-Methyl-2-oxobutanoic acid <=> L-Valine. L-Valine + 2-Oxoglutarate <=> 3-Methyl-2-oxobutanoic acid + L-Glutamate (R01214, EC 2.6.1.42). Catalysed by branched-chain amino acid aminotransferase: PMN2A_0332, PMN2A_1295.
Step 6: New starting compound: 2-Oxobutanoate <=> (S)-2-Aceto-2-hydroxybutanoate. Pyruvate + 2-Oxobutanoate <=> (S)-2-Aceto-2-hydroxybutanoate + CO2 (R08648, EC 2.2.1.6). Catalysed by acetolactate synthase I/II/III large subunit: PMN2A_1858; acetolactate synthase I/III small subunit: PMN2A_0764.
Step 7: (S)-2-Aceto-2-hydroxybutanoate <=> (R)-3-Hydroxy-3-methyl-2-oxopentanoate (R05069, EC 1.1.1.86). Catalysed by ketol-acid reductoisomerase: PMN2A_0881.
Step 8: (R)-3-Hydroxy-3-methyl-2-oxopentanoate => (R)-2,3-Dihydroxy-3-methylpentanoate. (R)-2,3-Dihydroxy-3-methylpentanoate + NADP+ <=> (R)-3-Hydroxy-3-methyl-2-oxopentanoate + NADPH + H+ (R05068, EC 1.1.1.86). Catalysed by ketol-acid reductoisomerase: PMN2A_0881.
Step 9: (R)-2,3-Dihydroxy-3-methylpentanoate <=> (S)-3-Methyl-2-oxopentanoic acid. (R)-2,3-Dihydroxy-3-methylpentanoate <=> (S)-3-Methyl-2-oxopentanoic acid + H2O (R05070, EC 4.2.1.9). Catalysed by dihydroxy-acid dehydratase: PMN2A_0180.
Step 10: (S)-3-Methyl-2-oxopentanoic acid <=> L-Isoleucine. L-Isoleucine + 2-Oxoglutarate <=> (S)-3-Methyl-2-oxopentanoic acid + L-Glutamate (R02199, EC 2.6.1.42). Catalysed by branched-chain amino acid aminotransferase: PMN2A_0332, PMN2A_1295.

Lycopene biosynthesis, geranylgeranyl-PP => lycopene (module M00097, complete in this genome):
Step 1: Geranylgeranyl diphosphate <=> Prephytoene diphosphate. 2 Geranylgeranyl diphosphate <=> Diphosphate + Prephytoene diphosphate (R02065, EC 2.5.1.32). Catalysed by 15-cis-phytoene synthase: PMN2A_1509.
Step 2: Prephytoene diphosphate <=> 15-cis-Phytoene. Prephytoene diphosphate <=> Diphosphate + 15-cis-Phytoene (R04218, EC 2.5.1.32). Catalysed by 15-cis-phytoene synthase: PMN2A_1509.
Step 3: 15-cis-Phytoene <=> 15,9'-dicis-Phytofluene. 15-cis-Phytoene + Plastoquinone <=> 15,9'-dicis-Phytofluene + Plastoquinol (R09653, EC 1.3.5.5). Catalysed by 15-cis-phytoene desaturase: PMN2A_1510.
Step 4: 15,9'-dicis-Phytofluene <=> 9,15,9'-tricis-zeta-Carotene. 15,9'-dicis-Phytofluene + Plastoquinone <=> 9,15,9'-tricis-zeta-Carotene + Plastoquinol (R09654, EC 1.3.5.5). Catalysed by 15-cis-phytoene desaturase: PMN2A_1510.
Step 5: 9,15,9'-tricis-zeta-Carotene <=> 9,9'-dicis-zeta-Carotene (R09655, EC 5.2.1.12). Catalysed by zeta-carotene isomerase: PMN2A_1514.
Step 6: 9,9'-dicis-zeta-Carotene <=> 7,9,9'-tricis-Neurosporene. 9,9'-dicis-zeta-Carotene + Quinone <=> 7,9,9'-tricis-Neurosporene + Hydroquinone (R09656, EC 1.3.5.6). Catalysed by zeta-carotene desaturase: PMN2A_1484.
Step 7: 7,9,9'-tricis-Neurosporene <=> 7,9,7',9'-tetracis-Lycopene. 7,9,9'-tricis-Neurosporene + Quinone <=> 7,9,7',9'-tetracis-Lycopene + Hydroquinone (R09658, EC 1.3.5.6). Catalysed by zeta-carotene desaturase: PMN2A_1484.
Step 8: 7,9,7',9'-tetracis-Lycopene <=> Lycopene (R07512, EC 5.2.1.13). Catalysed by prolycopene isomerase: PMN2A_0636.
Step 9: From the product of step 2: 15-cis-Phytoene <=> all-trans-Phytofluene. Reaction R09692. No gene is listed for this step.
Step 10: all-trans-Phytofluene <=> all-trans-zeta-Carotene. all-trans-Phytofluene + Acceptor <=> all-trans-zeta-Carotene + Reduced acceptor (R04787, EC 1.3.5.5). Catalysed by 15-cis-phytoene desaturase: PMN2A_1510.
Step 11: all-trans-zeta-Carotene <=> all-trans-Neurosporene. all-trans-zeta-Carotene + Reduced acceptor + Oxygen <=> all-trans-Neurosporene + 2 H2O + Acceptor (R04798, EC 1.3.5.6). Catalysed by zeta-carotene desaturase: PMN2A_1484.
Step 12: all-trans-Neurosporene <=> Lycopene. all-trans-Neurosporene + Reduced acceptor + Oxygen <=> Lycopene + Acceptor + 2 H2O (R04800, EC 1.3.5.6). Catalysed by zeta-carotene desaturase: PMN2A_1484.

Heme biosynthesis, plants and bacteria, glutamate => heme (module M00121, complete in this genome):
Step 1: L-Glutamate <=> L-Glutamyl-tRNA(Glu). tRNA(Glu) + L-Glutamate + ATP <=> L-Glutamyl-tRNA(Glu) + Diphosphate + AMP (R05578, EC 6.1.1.17). Catalysed by glutamyl-tRNA synthetase: PMN2A_1806.
Step 2: L-Glutamyl-tRNA(Glu) <=> (S)-4-Amino-5-oxopentanoate. L-Glutamyl-tRNA(Glu) + NADPH + H+ <=> (S)-4-Amino-5-oxopentanoate + tRNA(Glu) + NADP+ (R04109, EC 1.2.1.70). Catalysed by glutamyl-tRNA reductase: PMN2A_0174.
Step 3: (S)-4-Amino-5-oxopentanoate <=> 5-Aminolevulinate. 5-Aminolevulinate <=> (S)-4-Amino-5-oxopentanoate (R02272, EC 5.4.3.8). Catalysed by glutamate-1-semialdehyde 2,1-aminomutase: PMN2A_1816.
Step 4: 5-Aminolevulinate <=> Porphobilinogen. 2 5-Aminolevulinate <=> Porphobilinogen + 2 H2O (R00036, EC 4.2.1.24). Catalysed by porphobilinogen synthase: PMN2A_1583.
Step 5: Porphobilinogen <=> Hydroxymethylbilane. 4 Porphobilinogen + H2O <=> Hydroxymethylbilane + 4 Ammonia (R00084, EC 2.5.1.61). Catalysed by hydroxymethylbilane synthase: PMN2A_1828.
Step 6: Hydroxymethylbilane <=> Uroporphyrinogen III. Hydroxymethylbilane <=> Uroporphyrinogen III + H2O (R03165, EC 4.2.1.75). Catalysed by uroporphyrinogen-III synthase: PMN2A_1482.
Step 7: Uroporphyrinogen III <=> Coproporphyrinogen III. Uroporphyrinogen III <=> Coproporphyrinogen III + 4 CO2 (R03197, EC 4.1.1.37). Catalysed by uroporphyrinogen decarboxylase: PMN2A_0019.
Step 8: Coproporphyrinogen III <=> Protoporphyrinogen IX. Coproporphyrinogen III + Oxygen <=> Protoporphyrinogen IX + 2 CO2 + 2 H2O (R03220, EC 1.3.3.3). Catalysed by coproporphyrinogen III oxidase: PMN2A_1154.
Step 9: Protoporphyrinogen IX <=> Protoporphyrin. Protoporphyrinogen IX + 3 Acceptor <=> Protoporphyrin + 3 Reduced acceptor (R12605, EC 1.3.99.-). Catalysed by protoporphyrinogen IX oxidase: PMN2A_0329.
Step 10: Protoporphyrin <=> Heme. Protoporphyrin + Fe2+ <=> Heme + 2 H+ (R00310, EC 4.98.1.1). Catalysed by protoporphyrin/coproporphyrin ferrochelatase: PMN2A_1857.

Pimeloyl-ACP biosynthesis, BioC-BioH pathway, malonyl-ACP => pimeloyl-ACP (module M00572, complete in this genome):
Step 1: Malonyl-[acyl-carrier protein] <=> Malonyl-[acp] methyl ester. S-Adenosyl-L-methionine + Malonyl-[acyl-carrier protein] <=> S-Adenosyl-L-homocysteine + Malonyl-[acp] methyl ester (R09543, EC 2.1.1.197). Catalysed by malonyl-CoA O-methyltransferase: PMN2A_1001.
Step 2: Malonyl-[acp] methyl ester <=> 3-Ketoglutaryl-[acp] methyl ester. Malonyl-[acp] methyl ester + Malonyl-[acyl-carrier protein] <=> 3-Ketoglutaryl-[acp] methyl ester + CO2 + Acyl-carrier protein (R10115, EC 2.3.1.179). Catalysed by 3-oxoacyl-[acyl-carrier-protein] synthase II: PMN2A_1186.
Step 3: 3-Ketoglutaryl-[acp] methyl ester <=> 3-Hydroxyglutaryl-[acp] methyl ester. 3-Ketoglutaryl-[acp] methyl ester + NADPH + H+ <=> 3-Hydroxyglutaryl-[acp] methyl ester + NADP+ (R10116, EC 1.1.1.100). Catalysed by 3-oxoacyl-[acyl-carrier protein] reductase: PMN2A_1785.
Step 4: 3-Hydroxyglutaryl-[acp] methyl ester <=> Enoylglutaryl-[acp] methyl ester. 3-Hydroxyglutaryl-[acp] methyl ester <=> Enoylglutaryl-[acp] methyl ester + H2O (R10117, EC 4.2.1.59). Catalysed by 3-hydroxyacyl-[acyl-carrier-protein] dehydratase: PMN2A_0907.
Step 5: Enoylglutaryl-[acp] methyl ester <=> Glutaryl-[acp] methyl ester. Enoylglutaryl-[acp] methyl ester + NADPH + H+ <=> Glutaryl-[acp] methyl ester + NADP+ (R10118, EC 1.3.1.10). Catalysed by enoyl-[acyl-carrier protein] reductase I: PMN2A_1648.
Step 6: Glutaryl-[acp] methyl ester <=> 3-Ketopimeloyl-[acp] methyl ester. Glutaryl-[acp] methyl ester + Malonyl-[acyl-carrier protein] <=> 3-Ketopimeloyl-[acp] methyl ester + CO2 + Acyl-carrier protein (R10119, EC 2.3.1.179). Catalysed by 3-oxoacyl-[acyl-carrier-protein] synthase II: PMN2A_1186.
Step 7: 3-Ketopimeloyl-[acp] methyl ester <=> 3-Hydroxypimeloyl-[acp] methyl ester. 3-Ketopimeloyl-[acp] methyl ester + NADPH + H+ <=> 3-Hydroxypimeloyl-[acp] methyl ester + NADP+ (R10120, EC 1.1.1.100). Catalysed by 3-oxoacyl-[acyl-carrier protein] reductase: PMN2A_1785.
Step 8: 3-Hydroxypimeloyl-[acp] methyl ester <=> Enoylpimeloyl-[acp] methyl ester. 3-Hydroxypimeloyl-[acp] methyl ester <=> Enoylpimeloyl-[acp] methyl ester + H2O (R10121, EC 4.2.1.59). Catalysed by 3-hydroxyacyl-[acyl-carrier-protein] dehydratase: PMN2A_0907.
Step 9: Enoylpimeloyl-[acp] methyl ester <=> Pimeloyl-[acyl-carrier protein] methyl ester. Enoylpimeloyl-[acp] methyl ester + NADPH + H+ <=> Pimeloyl-[acyl-carrier protein] methyl ester + NADP+ (R10122, EC 1.3.1.10). Catalysed by enoyl-[acyl-carrier protein] reductase I: PMN2A_1648.
Step 10: Pimeloyl-[acyl-carrier protein] methyl ester <=> Pimeloyl-[acyl-carrier protein]. Pimeloyl-[acyl-carrier protein] methyl ester + H2O <=> Pimeloyl-[acyl-carrier protein] + Methanol (R09725, EC 3.1.1.85). Catalysed by pimeloyl-[acyl-carrier protein] methyl ester esterase: PMN2A_1000.

Lysine biosynthesis, DAP aminotransferase pathway, aspartate => lysine (module M00527, complete in this genome):
Step 1: L-Aspartate <=> 4-Phospho-L-aspartate. ATP + L-Aspartate <=> ADP + 4-Phospho-L-aspartate (R00480, EC 2.7.2.4). Catalysed by aspartate kinase: PMN2A_1246.
Step 2: 4-Phospho-L-aspartate <=> L-Aspartate 4-semialdehyde. L-Aspartate 4-semialdehyde + Orthophosphate + NADP+ <=> 4-Phospho-L-aspartate + NADPH + H+ (R02291, EC 1.2.1.11). Catalysed by aspartate-semialdehyde dehydrogenase: PMN2A_1252.
Step 3: L-Aspartate 4-semialdehyde <=> (2S,4S)-4-Hydroxy-2,3,4,5-tetrahydrodipicolinate. L-Aspartate 4-semialdehyde + Pyruvate <=> (2S,4S)-4-Hydroxy-2,3,4,5-tetrahydrodipicolinate + H2O (R10147, EC 4.3.3.7). Catalysed by 4-hydroxy-tetrahydrodipicolinate synthase: PMN2A_1251.
Step 4: (2S,4S)-4-Hydroxy-2,3,4,5-tetrahydrodipicolinate <=> 2,3,4,5-Tetrahydrodipicolinate. 2,3,4,5-Tetrahydrodipicolinate + NAD+ + H2O <=> (2S,4S)-4-Hydroxy-2,3,4,5-tetrahydrodipicolinate + NADH + H+ (R04198, EC 1.17.1.8). Catalysed by 4-hydroxy-tetrahydrodipicolinate reductase: PMN2A_0379. Alternatively: 2,3,4,5-Tetrahydrodipicolinate + NADP+ + H2O <=> (2S,4S)-4-Hydroxy-2,3,4,5-tetrahydrodipicolinate + NADPH + H+ (R04199, EC 1.17.1.8). Catalysed by 4-hydroxy-tetrahydrodipicolinate reductase: PMN2A_0379.
Step 5: 2,3,4,5-Tetrahydrodipicolinate <=> LL-2,6-Diaminoheptanedioate. LL-2,6-Diaminoheptanedioate + 2-Oxoglutarate <=> 2,3,4,5-Tetrahydrodipicolinate + L-Glutamate + H2O (R07613, EC 2.6.1.83). Catalysed by LL-diaminopimelate aminotransferase: PMN2A_1066.
Step 6: LL-2,6-Diaminoheptanedioate <=> meso-2,6-Diaminoheptanedioate (R02735, EC 5.1.1.7). Catalysed by diaminopimelate epimerase: PMN2A_0322.
Step 7: meso-2,6-Diaminoheptanedioate <=> L-Lysine. meso-2,6-Diaminoheptanedioate <=> L-Lysine + CO2 (R00451, EC 4.1.1.20). Catalysed by diaminopimelate decarboxylase: PMN2A_0658.

PreQ1 biosynthesis, GTP => 7-Aminomethyl-7-deazaguanine (module M00988, complete in this genome):
Step 1: GTP <=> Formamidopyrimidine nucleoside triphosphate. GTP + H2O <=> Formamidopyrimidine nucleoside triphosphate (R00428, EC 3.5.4.16). Catalysed by GTP cyclohydrolase IA: PMN2A_1027.
Step 2: Formamidopyrimidine nucleoside triphosphate <=> 2,5-Diaminopyrimidine nucleoside triphosphate. Formamidopyrimidine nucleoside triphosphate + H2O <=> 2,5-Diaminopyrimidine nucleoside triphosphate + Formate (R05046, EC 3.5.4.16). Catalysed by GTP cyclohydrolase IA: PMN2A_1027.
Step 3: 2,5-Diaminopyrimidine nucleoside triphosphate <=> 2,5-Diamino-6-(5'-triphosphoryl-3',4'-trihydroxy-2'-oxopentyl)-amino-4-oxopyrimidine (R05048, EC 3.5.4.16). Catalysed by GTP cyclohydrolase IA: PMN2A_1027.
Step 4: 2,5-Diamino-6-(5'-triphosphoryl-3',4'-trihydroxy-2'-oxopentyl)-amino-4-oxopyrimidine <=> 7,8-Dihydroneopterin 3'-triphosphate. 7,8-Dihydroneopterin 3'-triphosphate + H2O <=> 2,5-Diamino-6-(5'-triphosphoryl-3',4'-trihydroxy-2'-oxopentyl)-amino-4-oxopyrimidine (R04639, EC 3.5.4.16). Catalysed by GTP cyclohydrolase IA: PMN2A_1027.
Step 5: 7,8-Dihydroneopterin 3'-triphosphate <=> 6-Carboxy-5,6,7,8-tetrahydropterin. 7,8-Dihydroneopterin 3'-triphosphate + H2O <=> 6-Carboxy-5,6,7,8-tetrahydropterin + Acetaldehyde + Triphosphate (R09959, EC 4.1.2.50). Catalysed by 6-pyruvoyltetrahydropterin/6-carboxytetrahydropterin synthase: PMN2A_0015, PMN2A_1475.
Step 6: 6-Carboxy-5,6,7,8-tetrahydropterin <=> 7-Carboxy-7-carbaguanine. 6-Carboxy-5,6,7,8-tetrahydropterin <=> 7-Carboxy-7-carbaguanine + Ammonia (R10002, EC 4.3.99.3). Catalysed by 7-carboxy-7-deazaguanine synthase: PMN2A_1292.
Step 7: 7-Carboxy-7-carbaguanine <=> 7-Cyano-7-carbaguanine. 2 ATP + Ammonia + 7-Carboxy-7-carbaguanine <=> 2 AMP + 2 Diphosphate + 7-Cyano-7-carbaguanine (R09978, EC 6.3.4.20). Catalysed by 7-cyano-7-deazaguanine synthase: PMN2A_1293.
Step 8: 7-Cyano-7-carbaguanine <=> 7-Aminomethyl-7-carbaguanine. 7-Aminomethyl-7-carbaguanine + 2 NADP+ <=> 7-Cyano-7-carbaguanine + 2 NADPH + 2 H+ (R07605, EC 1.7.1.13). Catalysed by 7-cyano-7-deazaguanine reductase: PMN2A_0991.

Citrate cycle, first carbon oxidation, oxaloacetate => 2-oxoglutarate (module M00010, complete in this genome):
Step 1: Oxaloacetate + Acetyl-CoA <=> Citrate. Citrate + CoA <=> Acetyl-CoA + H2O + Oxaloacetate (R00351, EC 2.3.3.1). Catalysed by citrate synthase: PMN2A_1528.
